A KEGG organism pathway
Organism: Leclercia sp. J807 (Prokaryotes > Bacteria > Enterobacteria > Leclercia)
The steps and any description are KEGG's general ones. This genome's genes are matched to them by orthology.

Reaction sequence 1 (genes listed for only part of it)
(1) Pyruvate => (R)-2-Methylmalate. Reaction R07399. No gene is listed for this step.
(2) (R)-2-Methylmalate <=> 2-Methylmaleate. (R)-2-Methylmalate <=> 2-Methylmaleate + H2O (R03896, EC 4.2.1.35). Catalysed by 3-isopropylmalate/(R)-2-methylmalate dehydratase large subunit: leuC (GNG26_03360); 3-isopropylmalate/(R)-2-methylmalate dehydratase small subunit: leuD (GNG26_03355).
(3) 2-Methylmaleate <=> D-erythro-3-Methylmalate. 2-Methylmaleate + H2O <=> D-erythro-3-Methylmalate (R03898, EC 4.2.1.35). Catalysed by 3-isopropylmalate/(R)-2-methylmalate dehydratase large subunit: leuC; 3-isopropylmalate/(R)-2-methylmalate dehydratase small subunit: leuD.
(4) D-erythro-3-Methylmalate <=> 2-Oxobutanoate. 2-Oxobutanoate + CO2 + NADH + H+ <=> D-erythro-3-Methylmalate + NAD+ (R00994, EC 1.1.1.85). Catalysed by 3-isopropylmalate dehydrogenase: leuB (GNG26_03365).

Further reactions
* Pyruvate => (S)-2-Acetolactate. (S)-2-Acetolactate + CO2 <=> 2 Pyruvate (R00226, EC 2.2.1.6). Catalysed by acetolactate synthase I/II/III large subunit: ilvB (GNG26_00140), ilvI (GNG26_03385), GNG26_18300, GNG26_21455; acetolactate synthase I/III small subunit: ilvN (GNG26_00145), ilvN (GNG26_03390); acetolactate synthase II small subunit: ilvM (GNG26_21450).
* Itaconate <=> Itaconyl-CoA. ATP + Itaconate + CoA <=> ADP + Orthophosphate + Itaconyl-CoA (R02404, EC 6.2.1.5). Catalysed by succinyl-CoA synthetase alpha subunit: sucD (GNG26_06270); succinyl-CoA synthetase beta subunit: sucC (GNG26_06265).

This pathway is C5-Branched dibasic acid metabolism - Leclercia sp. J807.
KEGG pathway lea00660
Class: Metabolism > Carbohydrate metabolism
